A KEGG organism pathway
Organism: Klebsiella michiganensis KCTC 1686 (Prokaryotes > Bacteria > Enterobacteria > Klebsiella)
The steps and any description are KEGG's general ones. This genome's genes are matched to them by orthology.

Reactions
4-Maleylacetoacetate <=> 4-Fumarylacetoacetate (R03181, EC 5.2.1.2). Catalysed by maleylacetoacetate isomerase: KOX_25680.
Lactoyl-CoA => (S)-Lactate. Lactoyl-CoA + Acetate <=> (S)-Lactate + Acetyl-CoA (R05508, EC 2.8.3.1). Catalysed by propionate CoA-transferase: KOX_02010.
Acrylonitrile => Acrylamide. Acrylamide <=> Acrylonitrile + H2O (R05379, EC 4.2.1.84). Catalysed by nitrile hydratase subunit alpha: KOX_20505; nitrile hydratase subunit beta: KOX_20500.
Acrylamide => Acrylic acid. Acrylic acid + Ammonia <=> Acrylamide + H2O (R05551, EC 3.5.1.4). Catalysed by amidase: KOX_09850, KOX_13720, KOX_20510.
Phenylacetaldehyde => Phenylacetic acid. Phenylacetaldehyde + NAD+ + H2O <=> Phenylacetic acid + NADH + H+ (R02536, EC 1.2.1.39). Catalysed by phenylacetaldehyde dehydrogenase: KOX_19195.
Phenylacetonitrile => 2-Phenylacetamide. Phenylacetonitrile + H2O <=> 2-Phenylacetamide (R07854, EC 4.2.1.84). Catalysed by nitrile hydratase subunit alpha: KOX_20505; nitrile hydratase subunit beta: KOX_20500.
2-Phenylacetamide => Phenylacetic acid. 2-Phenylacetamide + H2O <=> Phenylacetic acid + Ammonia (R02540, EC 3.5.1.4). Catalysed by amidase: KOX_09850, KOX_13720, KOX_20510.

This pathway is Styrene degradation - Klebsiella michiganensis KCTC 1686.
KEGG pathway kox00643
Class: Metabolism > Xenobiotics biodegradation and metabolism
